One subsystem of AGORA2 Pseudomonas fluorescens SS101, a genome-scale metabolic model of Pseudomonas fluorescens SS101, version 2.01: 10 reactions and 31 genes.
Reactions are grouped by the subsystem they have in other AGORA2 strains.

1. Alanine Racemase, EC 5.1.1.1
   L-alanine <-> D-alanine  (cytoplasm)
   Genes: 1038924.3.5119.peg
   Rhea 20252; KEGG R00401; MetaNetX MNXR95693

2. D-alanine--D-alanine ligase (EC 6.3.2.4)
   2 D-alanine + ATP -> ADP + D-Alanyl-D-alanine + H+ + phosphate  (cytoplasm)
   MetaNetX MNXR614

3. D-Amino acid dehydrogenase, EC 1.4.99.1
   D-alanine + FAD + H2O -> FADH2 + Ammonium + Pyruvate  (cytoplasm)
   Genes: PFLSS101_RS00925 or PFLSS101_RS02015
   MetaNetX MNXR82105

4. ala-L[c]:3-oxopropanoate aminotransferase, EC 2.6.1.18
   2-methyl-3-oxopropanoate + L-alanine <-> (S)-3-aminoisobutyric acid + Pyruvate  (cytoplasm)
   Genes: PFLSS101_RS01460 or PFLSS101_RS23010 or PFLSS101_RS13870
   MetaNetX MNXR6030

5. Argininosuccinate Lyase, EC 4.3.2.1
   N(omega)-(L-Arginino)succinate <-> L-arginine + Fumarate  (cytoplasm)
   Genes: 1038924.3.2883_25.peg or 1038924.3.2884_25.peg or 1038924.3.3095_25.peg or 1038924.3.4005_26.peg or 1038924.3.5089_26.peg
   Rhea 24023; KEGG R01086; MetaNetX MNXR95948

6. Argininosuccinate Synthase, EC 6.3.4.5
   L-aspartate + ATP + L-citrulline -> AMP + N(omega)-(L-Arginino)succinate + H+ + Diphosphate  (cytoplasm)
   Genes: 1038924.3.1142_23.peg
   Rhea 10935; KEGG R01954; MetaNetX MNXR95949

7. Asparagine Synthase (Glutamine-Hydrolysing), EC 6.3.5.4
   L-aspartate + ATP + L-glutamine + H2O -> AMP + L-asparagine + L-glutamate + H+ + Diphosphate  (cytoplasm)
   Genes: 1038924.3.3523_11.peg
   Rhea 12231; KEGG R00578; MetaNetX MNXR96059

8. L-Asparagine Amidohydrolase / Cyanoamino Acid Metabolism / Nitrogen Metabolism Ec:3.5.1.1 Ec:3.5.1.38
   L-asparagine + H2O -> L-aspartate + Ammonium  (cytoplasm)
   Genes: 1038924.3.3377_15.peg or 1038924.3.5229_15.peg
   MetaNetX MNXR81754

9. L-aspartase, EC 4.3.1.1
   L-aspartate -> Fumarate + Ammonium  (cytoplasm)
   Genes: PFLSS101_RS00490
   Rhea 16604; KEGG R00490; MetaNetX MNXR96099

10. Aspartate Transaminase, EC 2.6.1.1
   2-Oxoglutarate + L-aspartate <-> L-glutamate + Oxaloacetate  (cytoplasm)
   Genes: 1038924.3.1695.peg or 1038924.3.1798.peg or 1038924.3.1806.peg or 1038924.3.2144.peg or 1038924.3.2264.peg or 1038924.3.2286.peg or 1038924.3.2384.peg or 1038924.3.3659.peg or 1038924.3.3827.peg or 1038924.3.3905.peg or 1038924.3.4283.peg or 1038924.3.4427.peg or 1038924.3.4501.peg or 1038924.3.5126.peg or 1038924.3.5236.peg
   Rhea 21827; KEGG R00355; MetaNetX MNXR96079

Genes: 1038924.3.5119.peg, 1038924.3.2883_25.peg, 1038924.3.2884_25.peg, 1038924.3.3095_25.peg, 1038924.3.4005_26.peg, 1038924.3.5089_26.peg, 1038924.3.1142_23.peg, 1038924.3.3523_11.peg, PFLSS101_RS00490, 1038924.3.1695.peg, 1038924.3.1798.peg, 1038924.3.1806.peg, 1038924.3.2144.peg, 1038924.3.2264.peg, 1038924.3.2286.peg, 1038924.3.2384.peg, 1038924.3.3659.peg, 1038924.3.3827.peg, 1038924.3.3905.peg, 1038924.3.4283.peg, 1038924.3.4427.peg, 1038924.3.4501.peg, 1038924.3.5126.peg, 1038924.3.5236.peg, PFLSS101_RS00925, PFLSS101_RS02015, PFLSS101_RS01460, PFLSS101_RS23010, PFLSS101_RS13870, 1038924.3.3377_15.peg, 1038924.3.5229_15.peg

Subsystem: Alanine and aspartate metabolism